Exchange and demand reactions in Yersinia ruckeri
Subsystem of KBase model GCF_000964565.1, a genome-scale metabolic model of Yersinia ruckeri. It holds 124 reactions.

Boundary reactions, extracellular space, leaves the system: Gly-Gln; L-Serine; Menaquinone 8; Amylotriose; GLCN; BET; Gly-Cys; D-Alanine; L-Aspartate; GABA; D-Mannitol; L-methionine R-oxide; Gly-Met; Spermidine; Maltohexaose; gly-asp-L; Vitamin B12; N-Acetyl-D-glucosamine; Fumarate; Gly-Phe; Ornithine; Thyminose; Glycerol-3-phosphate; Thiamin; D-Methionine; Phenylpropanoate; Sorbitol; Hg2+; L-Threonine; Sucrose; Maltose; 2-Demethylmenaquinol 8; Ala-His; Uracil; Ursin; Cys-Gly; H2S2O3; Menaquinol 8; L-Malate; L-Glutamine; L-Valine; Ala-Gln; Cd2+; Cbl; L-alanylglycine; D-Galacturonate; Ala-Leu; L-Methionine S-oxide; L-Glutamate; GLUM; L-Histidine; Pb; L-Methionine; PAN; Arsenate; CO2; Succinate; Vitamin B12r; L-Arginine; Gly-Tyr; Galactose; ala-L-asp-L; Gly-Leu; L-Lysine; ala-L-glu-L; gly-glu-L; met-L-ala-L; Glucuronate; ocdca; L-Tyrosine; Palmitate; L-Tryptophan; L-Leucine; 4-Hydroxy-benzylalcohol; D-Ribose; Arsenite; gly-pro-L; Myristic acid; Glycerol; PPi; Putrescine; TRHL; Cadaverine; L-Proline; Glycine; Salicin; L-Isoleucine; Dulcose; D-Mannose; L-Phenylalanine; L-Lactate; XAN; Nicotinamide ribonucleotide; HYXN; D-Serine; Formate; ala-L-Thr-L; Fe(III)dicitrate; gly-asn-L; Citrate; D-Fructose; 2-Demethylmenaquinone 8.
Boundary reactions, extracellular space, both ways: Fe2+; Ni2+; Ca2+; O2; H+; Sulfate; Mn2+; Cl-; fe3; K+; Co2+; Phosphate; Cu2+; Zn2+; Mg; D-Glucose; NH3; Na+; H2O.
Boundary reactions, cytosol, leaves the system: Biomass; glycogen(n-1); S-Adenosyl-4-methylthio-2-oxobutanoate.